metaCyc (sthiele/pyasp): O-antigen building blocks biosynthesis (E. coli)
Organism: an organism or community that the file does not name
3 reactions.
The model file names no subsystems; reactions are grouped by the subsystem or pathway that their identifiers have in BiGG, VMH, KEGG or MetaCyc, so a group may be only a fragment of its pathway.

1. D-fructose-6-phosphate amidotransferase
   D-fructose-6-phosphate: C6H11O9P + L-glutamine: C5H10N2O3 <=> L-glutamate: C5H8NO4 + D-glucosamine-6-phosphate: C6H13NO8P  (CCO-CYTOSOL)

2. UTP:N-acetyl-alpha-D-glucosamine-1-phosphate uridylyltransferase
   H+: H + N-acetyl-glucosamine-1-phosphate: C8H14NO9P + UTP: C9H11N2O15P3 <=> UDP-alpha-N-acetyl-D-glucosamine: C17H25N3O17P2 + diphosphate: HO7P2  (CCO-CYTOSOL)

3. UDP-D-galactopyranose furanomutase
   UDP-D-galactose: C15H22N2O17P2 <=> UDP-D-galacto-1,4-furanose: C15H22N2O17P2  (CCO-CYTOSOL)